One subsystem of S98_minglc_871_04-11-2021 (andreas-wagner-uzh/community-assembly-2022), a genome-scale metabolic model of an organism or community that the file does not name: 3 reactions.
The model file names no subsystems; reactions are grouped by the subsystem or pathway that their identifiers have in BiGG, VMH, KEGG or MetaCyc, so a group may be only a fragment of its pathway.

1. L-Histidinal:NAD+ oxidoreductase
   H2O + NAD + L-Histidinal => NADH + H+ + L-Histidine  (cytosol)

2. N-Formyl-L-aspartate amidohydrolase
   H2O + N-Formyl-L-aspartate => L-Aspartate + for  (cytosol)

3. Imidazole acetaldehyde:NAD+ oxidoreductase
   H2O + NAD + Imidazole acetaldehyde => NADH + H+ + 4-Imidazoleacetate  (cytosol)

Subsystem: Histidine metabolism